O-Antigen nucleotide sugar biosynthesis - Lactococcus lactis AI06
KEGG pathway llj00541
Organism: Lactococcus lactis AI06 (Prokaryotes > Bacteria > Bacilli > Lactococcus)
Derived from the reference map by orthology, which does not show that the pathway is active here.
Class: Metabolism > Glycan biosynthesis and metabolism

[dTDP-L-Rha biosynthesis, Glc-1P => dTDP-L-Rha (module M00793, complete in this genome)]
1) D-Glucose 1-phosphate => dTDP-glucose. dTTP + D-Glucose 1-phosphate <=> Diphosphate + dTDP-glucose (R02328, EC 2.7.7.24). Catalysed by glucose-1-phosphate thymidylyltransferase: rmlA (LG36_0171).
2) dTDP-glucose => dTDP-4-oxo-6-deoxy-D-glucose. dTDP-glucose <=> dTDP-4-oxo-6-deoxy-D-glucose + H2O (R06513, EC 4.2.1.46). Catalysed by dTDP-glucose 4,6-dehydratase: rmlB (LG36_0176).
3) dTDP-4-oxo-6-deoxy-D-glucose <=> dTDP-4-dehydro-beta-L-rhamnose (R06514, EC 5.1.3.13). Catalysed by dTDP-4-dehydrorhamnose 3,5-epimerase: rmlC (LG36_0173).
4) dTDP-4-dehydro-beta-L-rhamnose => dTDP-L-rhamnose. dTDP-L-rhamnose + NADP+ <=> dTDP-4-dehydro-beta-L-rhamnose + NADPH + H+ (R02777, EC 1.1.1.133). Catalysed by dTDP-4-dehydrorhamnose reductase: rmlD (LG36_0178).

[Further reactions]
  UDP-glucose => UDP-glucuronate. UDP-glucose + H2O + 2 NAD+ <=> UDP-glucuronate + 2 NADH + 2 H+ (R00286, EC 1.1.1.22). Catalysed by UDPglucose 6-dehydrogenase: LG36_0129.
  UDP-N-acetyl-alpha-D-glucosamine <=> UDP-N-acetyl-D-mannosamine (R00420, EC 5.1.3.14). Catalysed by UDP-N-acetylglucosamine 2-epimerase (non-hydrolysing): ymjF (LG36_1135).
  D-Glucose 1-phosphate <=> UDP-glucose. UTP + D-Glucose 1-phosphate <=> Diphosphate + UDP-glucose (R00289, EC 2.7.7.9). Catalysed by UTP--glucose-1-phosphate uridylyltransferase: hasC (LG36_1046).
  N-Acetyl-alpha-D-glucosamine 1-phosphate => UDP-N-acetyl-alpha-D-glucosamine. UTP + N-Acetyl-alpha-D-glucosamine 1-phosphate <=> Diphosphate + UDP-N-acetyl-alpha-D-glucosamine (R00416, EC 2.7.7.23). Catalysed by bifunctional UDP-N-acetylglucosamine pyrophosphorylase / glucosamine-1-phosphate N-acetyltransferase: glmU (LG36_1838).

[Other genes on the map]
  galE (LG36_1917): UDP-glucose 4-epimerase [K01784; EC 5.1.3.2]
  LG36_0201: UDP-galactopyranose mutase [K01854; EC 5.4.99.9]
  glf (LG36_1404): UDP-galactopyranose mutase [K01854; EC 5.4.99.9]
  manA (LG36_0754): Mannose-6-phosphate isomerase [K01809; EC 5.3.1.8]

[Modules complete in this genome]
  dTDP-L-Rha biosynthesis, Glc-1P => dTDP-L-Rha (M00793)
